AGORA2 Brachyspira pilosicoli P43 6 78: CoA synthesis
Organism: Brachyspira pilosicoli P43 6 78
10 reactions and 11 genes.

1. acyl-carrier protein synthase, EC 2.7.8.7
   apoprotein + CoA -> acyl carrier protein + H+ + adenosine 3,5-bismonophosphate(4-)  (cytosol)
   MetaNetX MNXR81542

2. Pantothenate Kinase, EC 2.7.1.33
   ATP + (R)-Pantothenate -> D-4-Phosphopantothenate + ADP + H+  (cytosol)
   Genes: BPP43_RS10420
   Rhea 16376; KEGG R03018; MetaNetX MNXR103050

3. Phosphopantothenate-Cysteine Ligase, EC 6.3.2.-, 6.3.2.5
   D-4-Phosphopantothenate + ATP + L-cysteine -> N-((R)-4-Phosphopantothenoyl)-L-cysteine + AMP + H+ + Diphosphate  (cytosol)
   Genes: BPP43_RS06220
   Rhea 25159; KEGG R04230; MetaNetX MNXR103120

4. Phosphopantothenoylcysteine Decarboxylase, EC 4.1.1.36
   N-((R)-4-Phosphopantothenoyl)-L-cysteine + H+ -> CO2 + Pantetheine 4-phosphate  (cytosol)
   Genes: BPP43_RS06220 and (WP_013244638.1 or BPP43_RS06220)
   Rhea 16796; KEGG R03269; MetaNetX MNXR103098

5. Phosphopantetheine Adenylyltransferase (Ec 2.7.7.3)
   ATP + H+ + Pantetheine 4-phosphate -> Dephospho-CoA + Diphosphate  (cytosol)
   Genes: BPP43_RS06150 or (BPP43_RS07890 or WP_015274649.1)
   MetaNetX MNXR4514

6. Dephospho Coenzyme A Kinase, EC 2.7.1.24
   ATP + Dephospho-CoA -> ADP + CoA + H+  (cytosol)
   Genes: WP_015273825.1 or BPP43_RS00250
   Rhea 18248; KEGG R00130; MetaNetX MNXR97762

7. (R)-4-Phosphopantothenate:L-Cysteine Ligase Ec:6.3.2.5
   D-4-Phosphopantothenate + CTP + L-cysteine -> N-((R)-4-Phosphopantothenoyl)-L-cysteine + CMP + H+ + Diphosphate  (cytosol)
   Genes: BPP43_RS06220
   MetaNetX MNXR4400

8. 2 dehydropantoate formaldehyde lyase 3 methyl 2 oxobutanoate forming
   2-Dehydropantoate <-> 3-methyl-2-oxobutanoate + formaldehyde  (cytosol)
   Genes: BPP43_RS07755
   MetaNetX MNXR7147

9. 3-methyl-2-oxobutanoate hydroxymethyltransferase, EC 2.1.2.11
   3-methyl-2-oxobutanoate + H2O + 5,10-Methylenetetrahydrofolate -> 2-Dehydropantoate + 5,6,7,8-Tetrahydrofolate  (cytosol)
   Genes: BPP43_RS07755
   MetaNetX MNXR3626

10. 2 dehydropantoate 2 reductase, EC 1.1.1.169
   2-Dehydropantoate + H+ + NADPH <-> NADP+ + (R)-Pantoate  (cytosol)
   Genes: BPP43_RS01990 or WP_015274006.1
   MetaNetX MNXR1788